EMBL GEMs Pseudomonas aeruginosa PAO1: Oxidative Phosphorylation
Organism: Pseudomonas aeruginosa PAO1
29 reactions and 71 genes.
The model file names no subsystems; reactions are grouped by the subsystem or pathway that their identifiers have in BiGG, VMH, KEGG or MetaCyc, so a group may be only a fragment of its pathway.

- ADP [cytosol] + Phosphate [cytosol] + 4 H+ [periplasm] => ATP [cytosol] + 3 H+ [cytosol] + H2O [cytosol]. ATP synthase (four protons for one ATP) (periplasm) (EC 3.6.3.14), encoded by atpC and atpD and atpG and atpA and atpH and atpF and atpE and atpB.
- 2 H+ [cytosol] + 0.5 O2 [cytosol] + Ubiquinol-8 [cytosol] => H2O [cytosol] + Ubiquinone-8 [cytosol] + 2 H+ [periplasm]. Cytochrome oxidase bd (ubiquinol-8: 2 protons) (periplasm), encoded by cioB and cioA.
- 2.5 H+ [cytosol] + 0.5 O2 [cytosol] + Ubiquinol-8 [cytosol] => H2O [cytosol] + Ubiquinone-8 [cytosol] + 2.5 H+ [extracellular space]. Cytochrome oxidase bo3 (ubiquinol-8: 2.5 protons), encoded by cyoA and cyoB and cyoC and cyoD.
- 4 H+ [cytosol] + 0.5 O2 [cytosol] + Ubiquinol-8 [cytosol] => H2O [cytosol] + Ubiquinone-8 [cytosol] + 4 H+ [periplasm]. Cytochrome oxidase bo3 (ubiquinol-8: 4 protons) (periplasm), encoded by cyoA and cyoB and cyoC and cyoD.
- Formate [cytosol] + 3 H+ [cytosol] + Ubiquinone-8 [cytosol] => CO2 [cytosol] + Ubiquinol-8 [cytosol] + 2 H+ [extracellular space]. Formate dehydrogenase (quinone-8: 2 protons) (EC 1.2.2.1), encoded by PA3534.
- Ubiquinone-8 [cytosol] + D-Glucose [periplasm] + H2O [periplasm] => Ubiquinol-8 [cytosol] + D-Gluconate [periplasm] + H+ [periplasm]. Glucose dehydrogenase (ubiquinone-8 as acceptor) (periplasm), encoded by PA1112 or gcd.
- L-Lactate + Ubiquinone-8 => Pyruvate + Ubiquinol-8 in the cytosol. L-Lactate dehydrogenase (ubiquinone) (EC 1.1.2.3), encoded by lldD.
- H2O + Pyruvate + Ubiquinone-8 => Acetate + CO2 + Ubiquinol-8 in the cytosol. Pyruvate oxidase, encoded by PA2108 or poxB.
- 4 H+ [cytosol] + Nicotinamide adenine dinucleotide - reduced [cytosol] + Ubiquinone-8 [cytosol] => Nicotinamide adenine dinucleotide [cytosol] + Ubiquinol-8 [cytosol] + 3 H+ [periplasm]. NADH dehydrogenase (ubiquinone-8 & 3 protons) (periplasm) (EC 1.6.5.3), encoded by nuoA and nuoB and nuoD and nuoE and nuoF and nuoG and nuoH and nuoI and nuoJ and nuoK and nuoL and nuoM and nuoN.
- H+ + Nicotinamide adenine dinucleotide - reduced + Ubiquinone-8 => Nicotinamide adenine dinucleotide + Ubiquinol-8 in the cytosol. NADH dehydrogenase (ubiquinone-8 ), encoded by ndh.
- H+ + Nicotinamide adenine dinucleotide phosphate - reduced + Ubiquinone-8 => Nicotinamide adenine dinucleotide phosphate + Ubiquinol-8 in the cytosol. NADPH Quinone Reductase (Ubiquinone-8), encoded by qor or PA2580 or PA2680.
- Nicotinamide adenine dinucleotide + Nicotinamide adenine dinucleotide phosphate - reduced => Nicotinamide adenine dinucleotide - reduced + Nicotinamide adenine dinucleotide phosphate in the cytosol. NAD transhydrogenase (EC 1.6.1.3), encoded by sth or (pntAA and pntB) or (pntAB and pntB).
- 2 H+ [cytosol] + Nitrate [cytosol] + Ubiquinol-8 [cytosol] => H2O [cytosol] + Nitrite [cytosol] + Ubiquinone-8 [cytosol] + 2 H+ [extracellular space]. Nitrate reductase (Ubiquinol-8), encoded by narI and narJ and narH and narG.
- 5 H+ + 3 Nicotinamide adenine dinucleotide - reduced + Nitrite => 2 H2O + 3 Nicotinamide adenine dinucleotide + Ammonium in the cytosol. Nitrite Reductase (NADH) (EC 1.7.1.4), encoded by nirD and nirB.
- 2 H+ [cytosol] + Nitrate [cytosol] + Ubiquinol-8 [cytosol] => H2O [cytosol] + Nitrite [cytosol] + Ubiquinone-8 [cytosol] + 2 H+ [periplasm]. Nitrate reductase (Ubiquinol-8) (periplasm), encoded by narI and narJ and narH and narG.
- H+ + Nicotinamide adenine dinucleotide phosphate - reduced + Ubiquinone => Nicotinamide adenine dinucleotide phosphate + Ubiquinol in the cytosol. QRr, encoded by PA3256.
- Ubiquinone-8 + Succinate => Fumarate + Ubiquinol-8 in the cytosol. Succinate dehydrogenase (irreversible), encoded by sdhC and sdhD and sdhA and sdhB.
- Nicotinamide adenine dinucleotide - reduced [cytosol] + Nicotinamide adenine dinucleotide phosphate [cytosol] + 2 H+ [extracellular space] => 2 H+ [cytosol] + Nicotinamide adenine dinucleotide [cytosol] + Nicotinamide adenine dinucleotide phosphate - reduced [cytosol]. NAD(P) transhydrogenase (EC 1.6.1.1), encoded by pntAB and pntB.
- Nicotinamide adenine dinucleotide - reduced [cytosol] + Nicotinamide adenine dinucleotide phosphate [cytosol] + 2 H+ [periplasm] => 2 H+ [cytosol] + Nicotinamide adenine dinucleotide [cytosol] + Nicotinamide adenine dinucleotide phosphate - reduced [cytosol]. NAD(P) transhydrogenase (periplasm) (EC 1.6.1.1), encoded by (pntAA and pntB) or (pntAB and pntB).
- H+ + Nicotinamide adenine dinucleotide phosphate - reduced + Oxidized thioredoxin => Nicotinamide adenine dinucleotide phosphate + Reduced thioredoxin in the cytosol. Thioredoxin reductase (NADPH) (EC 1.8.1.9), encoded by ahpF or trxB2 or trxB1 or PA2694 or PA4061 or PA4170 or (trxB1 and PA4061) or (trxB1 and trxA).
- 0.5 O2 + 2 Ferrocytochrome c C42H53FeN8O6S2 => H2O + 2 Ferricytochrome c in the cytosol. CYO1b, encoded by (coxB and coxA and PA0107 and coIII) or (ccoP1 and ccoO1 and ccoN1 and ccoQ1).
- 2 H+ [cytosol] + Ubiquinol-8 [cytosol] + 2 Ferricytochrome c [cytosol] => Ubiquinone-8 [cytosol] + 2 H+ [periplasm] + 2 Ferrocytochrome c C42H53FeN8O6S2 [cytosol]. CYO1 KT, encoded by PA4429 and PA4430 and PA4431.
- L-Lactate + Menaquinone 8 => Menaquinol 8 + Pyruvate in the cytosol. L-Lactate dehydrogenase (menaquinone) (EC 1.1.2.3), encoded by lldD.
- 2 H+ [cytosol] + Menaquinol 8 [cytosol] + Nitrate [cytosol] => H2O [cytosol] + Menaquinone 8 [cytosol] + Nitrite [cytosol] + 2 H+ [extracellular space]. Nitrate reductase (Menaquinol-8), encoded by narI and narJ and narH and narG.
- H+ + Menaquinone 8 + Nicotinamide adenine dinucleotide - reduced => Menaquinol 8 + Nicotinamide adenine dinucleotide in the cytosol. NADH dehydrogenase (menaquinone-8 & 0 protons), encoded by wrbA.
- 2 H+ [cytosol] + Menaquinol 8 [cytosol] + Nitrate [cytosol] => H2O [cytosol] + Menaquinone 8 [cytosol] + Nitrite [cytosol] + 2 H+ [periplasm]. Nitrate reductase (Menaquinol-8) (periplasm), encoded by narI and narJ and narH and narG.
- H+ + Menaquinone 8 + Nicotinamide adenine dinucleotide phosphate - reduced => Menaquinol 8 + Nicotinamide adenine dinucleotide phosphate in the cytosol. NADPH Quinone Reductase (Menaquinone-8), encoded by wrbA or PA2580.
- 2-Demethylmenaquinone 8 + H+ + Nicotinamide adenine dinucleotide phosphate - reduced => 2-Demethylmenaquinol 8 + Nicotinamide adenine dinucleotide phosphate in the cytosol. NADPH Quinone Reductase (2-Demethylmenaquinone-8), encoded by PA2580.
- 2-Demethylmenaquinol 8 [cytosol] + H+ [extracellular space] + Trimethylamine N-oxide [extracellular space] => 2-Demethylmenaquinone 8 [cytosol] + H2O [extracellular space] + Trimethylamine [extracellular space]. Trimethylamine N-oxide reductase (demethylmenaquinol 8), no gene assigned.